# Cardiolipin Biosynthesis CL(18:2(9Z,12Z)/16:1(9Z)/22:5(4Z,7Z,10Z,13Z,16Z)/18:1(9Z)) (SMP0294932, PW300574)

Organism: Mus musculus
Category: Metabolite Pathway / Metabolic
Propagated by homology from PW218866

## Reactions among these elements
1. Dihydroxyacetone phosphate + NADH => Glycerol 3-phosphate + NAD; enzyme: Glycerol-3-phosphate dehydrogenase [NAD(+)], cytoplasmic (Gpd1)
2. Linoleoyl-CoA + Glycerol 3-phosphate => Coenzyme A + LysoPA(18:2(9Z,12Z)/0:0); enzyme: Glycerol-3-phosphate acyltransferase (Gpam), glycerol-3-phosphate acyltransferase
3. LysoPA(18:2(9Z,12Z)/0:0) + Palmitoleyl-CoA => PA(18:2(9Z,12Z)/16:1(9Z)) + Coenzyme A; enzyme: 1-Acyl-sn-glycerol-3-phosphate acyltransferase epsilon (Agpat5)
4. Cytidine triphosphate + PA(18:2(9Z,12Z)/16:1(9Z)) => Pyrophosphate + CDP-DG(18:2(9Z,12Z)/16:1(9Z)); enzyme: Phosphatidate cytidylyltransferase 2 (Cds2)
5. CDP-DG(18:2(9Z,12Z)/16:1(9Z)) + Glycerol 3-phosphate => PGP(18:2(9Z,12Z)/16:1(9Z)) + Cytidine monophosphate; enzyme: CDP-diacylglycerol--glycerol-3-phosphate 3-phosphatidyltransferase, mitochondrial (Pgs1)

## Proteins
Glycerol-3-phosphate dehydrogenase [NAD(+)], cytoplasmic (Gpd1, P13707); Glycerol-3-phosphate dehydrogenase [NAD(+)], cytoplasmic (Gpd1, Q5DTS5); 1-Acyl-sn-glycerol-3-phosphate acyltransferase epsilon (Agpat5, Q9D1E8); 1-acyl-sn-glycerol-3-phosphate acyltransferase epsilon (Agpat5, Q8CGN6); Phosphatidate cytidylyltransferase 2 (Cds2, Q99L43); Phosphatidate cytidylyltransferase 2 (Cds2, Q6NSU1); CDP-diacylglycerol--glycerol-3-phosphate 3-phosphatidyltransferase, mitochondrial (Pgs1, Q8BHF7); CDP-diacylglycerol--glycerol-3-phosphate 3-phosphatidyltransferase, mitochondrial (Pgs1, Q8R4R7); Phosphatidylglycerophosphatase and protein-tyrosine phosphatase 1 (Ptpmt1, Q66GT5); Phosphatidylglycerophosphatase and protein-tyrosine phosphatase 1 (Ptpmt1, Q9D622); Glycerol-3-phosphate acyltransferase; Cardiolipin synthase

## Genes in the diagram
Gpam, Crls1

## Metabolites
CDP-DG(18:2(9Z,12Z)/16:1(9Z)); CDP-DG(22:5(4Z,7Z,10Z,13Z,16Z)/18:1(9Z)); Coenzyme A; Cytidine monophosphate; Cytidine triphosphate; Dihydroxyacetone phosphate; Glycerol 3-phosphate; Hydrogen Ion; Linoleoyl-CoA; LysoPA(18:2(9Z,12Z)/0:0); NAD; NADH; PA(18:2(9Z,12Z)/16:1(9Z)); Palmitoleyl-CoA; PG(16:0/16:0); PGP(18:2(9Z,12Z)/16:1(9Z)); Phosphate; Pyrophosphate; Water

## Description
Cardiolipin (CL) is an important component of the inner mitochondrial membrane where it constitutes about 20% of the total lipid composition. It is essential for the optimal function of numerous enzymes that are involved in mitochondrial energy metabolism (Wikipedia). Cardiolipin biosynthesis occurs mainly in the mitochondria, but there also exists an alternative synthesis route for CDP-diacylglycerol that takes place in the endoplasmic reticulum. This second route may supplement this pathway. All membrane-localized enzymes are coloured dark green in the image. First, dihydroxyacetone phosphate (or glycerone phosphate) from glycolysis is used by the cytosolic enzyme glycerol-3-phosphate dehydrogenase [NAD(+)] to synthesize sn-glycerol 3-phosphate. Second, the mitochondrial outer membrane enzyme glycerol-3-phosphate acyltransferase esterifies an acyl-group to the sn-1 position of sn-glycerol 3-phosphate to form 1-acyl-sn-glycerol 3-phosphate (lysophosphatidic acid or LPA). Third, the enzyme 1-acyl-sn-glycerol-3-phosphate acyltransferase converts LPA into phosphatidic acid (PA or 1,2-diacyl-sn-glycerol 3-phosphate) by esterifying an acyl-group to the sn-2 position of the glycerol backbone. PA is then transferred to the inner mitochondrial membrane to continue cardiolipin synthesis. Fourth, magnesium-dependent phosphatidate cytidylyltransferase catalyzes the conversion of PA into CDP-diacylglycerol. Fifth, CDP-diacylglycerol--glycerol-3-phosphate 3-phosphatidyltransferase synthesizes phosphatidylglycerophosphate (PGP). Sixth, phosphatidylglycerophosphatase and protein-tyrosine phosphatase dephosphorylates PGP to form phosphatidylglycerol (PG). Last, cardiolipin synthase catalyzes the synthesis of cardiolipin by transferring a phosphatidyl group from a second CDP-diacylglycerol to PG. It requires a divalent metal cation cofactor.

## References
PMID 3027100, PMID 3755721, PMID 3015943, PMID 1721057, PMID 16682971, PMID 16141072